Oxidative phosphorylation in Yarrowia lipolytica
Subsystem of Genome-scale model of Yarrowia lipolytica W29 (yhong075-sketch/iyali26_gem), a genome-scale metabolic model of Yarrowia lipolytica. It holds 10 reactions and 67 genes.

1. inorganic diphosphatase (R419), EC 3.6.1.1
   H2O + diphosphate => 2 phosphate  (cytoplasm)
   Genes: YALI1_C16485g or COBRAProtein444

2. inorganic diphosphatase (R420), EC 3.6.1.1
   H2O + diphosphate => 2 phosphate  (mitochondria)
   Genes: YALI1_C16485g or COBRAProtein444

3. NADH:ubiquinone oxidoreductase (R573), EC 1.6.5.9
   NADH + ubiquinone-9 => NAD + ubiquinol-9  (mitochondria)
   Genes: NDH2 Closed in the default model.

4. FAD:ubiquinone oxidoreductase (R1977), EC 1.3.8.6
   ubiquinone-9 + FADH2 => ubiquinol-9 + FAD  (mitochondria)
   Genes: COBRAProtein984

5. ATP synthase (R171), EC 3.6.3.14, 7.1.2.2
   4 H+_p+1 [cytoplasm] + phosphate [mitochondria] + ADP [mitochondria] => H2O [mitochondria] + 4 H+_p+1 [mitochondria] + ATP [mitochondria]
   Genes: (COBRAProtein192 and COBRAProtein193 and COBRAProtein194 and COBRAProtein205 and COBRAProtein204 and COBRAProtein202 and COBRAProtein200 and COBRAProtein199 and COBRAProtein196 and COBRAProtein206 and COBRAProtein195 and COBRAProtein201 and COBRAProtein207 and COBRAProtein203) or COBRAProtein198 or COBRAProtein197

6. ferrocytochrome-c:hydrogen-peroxide oxidoreductase (R303), EC 1.11.1.5
   2 ferrocytochrome c + hydrogen peroxide + 2 H+_p+1 => 2 ferricytochrome c + 2 H2O  (mitochondria)
   Genes: COBRAProtein2 and COBRAProtein312

7. ubiquinol-9:cytochrome-c reductase (complex III) (R305), EC 7.1.1.8
   2 ferricytochrome c [mitochondria] + 2 H+_p+1 [mitochondria] + ubiquinol-9 [mitochondria] => 2 ferrocytochrome c [mitochondria] + 4 H+_p+1 [cytoplasm] + ubiquinone-9 [mitochondria]
   Genes: COBRAProtein324 and YALI1_A14736g and COBRAProtein330 and YALI1_A03322g and YALI1_F32010g and YALI1_B02487g and YALI1_C17100g and YALI1_F02758g and YALI1_A17570g and COBRAProtein332 and COBRAProtein2

8. NADH dehydrogenase, cytosolic/mitochondrial (R570), EC 1.6.5.9
   H+_p+1 [cytoplasm] + NADH [cytoplasm] + ubiquinone-9 [mitochondria] => NAD [cytoplasm] + ubiquinol-9 [mitochondria]
   Genes: NDH2

9. ferrocytochrome-c:oxygen oxidoreductase (R304), EC 1.7.2.1, 1.9.3.1
   8 H+_p+1 [mitochondria] + 4 ferrocytochrome c [mitochondria] + oxygen [mitochondria] => 4 H+_p+1 [cytoplasm] + 2 H2O [mitochondria] + 4 ferricytochrome c [mitochondria]
   Genes: COBRAProtein1048 and COBRAProtein314 and COBRAProtein313 and YALI1_E23635g and YALI1_F05089g and COBRAProtein316 and COBRAProtein317 and COBRAProtein323 and YALI1_E19902g

10. NADH:ubiquinone oxidoreductase (R2062), EC 1.6.5.9, 1.6.99.3, 7.1.1.2
   NADH [mitochondria] + ubiquinone-9 [mitochondria] + 4 H+_p+1 [mitochondria] => NAD [mitochondria] + ubiquinol-9 [mitochondria] + 4 H+_p+1 [cytoplasm]
   Genes: COBRAProtein508 and COBRAProtein509 and YALI1_B19507g and YALI1_B26679g and YALI1_C04281g and COBRAProtein513 and YALI1_D06302g and YALI1_D07089g and YALI1_D09203g and YALI1_D18037g and YALI1_D24109g and COBRAProtein518 and COBRAProtein520 and COBRAProtein521 and YALI1_F01456g and COBRAProtein523 and YALI1_F09003g and YALI1_F22993g and COBRAProtein526 and COBRAProtein528 and COBRAProtein529 and COBRAProtein530 and COBRAProtein531 and COBRAProtein532 and COBRAProtein533 and COBRAProtein534